Ubiquinone and other terpenoid-quinone biosynthesis in Ligilactobacillus salivarius
Subsystem of Lactobacillus salivarius strain KLW004 (Tjmoutinho/Lactobacillus), a genome-scale metabolic model of Ligilactobacillus salivarius. It holds 12 reactions and 6 genes.
The model file names no subsystems; reactions are grouped by the subsystem or pathway that their identifiers have in BiGG, VMH, KEGG or MetaCyc, so a group may be only a fragment of its pathway.

1. L-Tyrosine:2-oxoglutarate aminotransferase, EC 2.6.1.1, 2.6.1.5, 2.6.1.57
   2-Oxoglutarate + L-Tyrosine ⇌ L-Glutamate + p-hydroxyphenylpyruvate  (cytosol)
   Genes: (1624__SBML_DOT]SBML_DOT__peg_._1222 or 1624__SBML_DOT]SBML_DOT__peg_._2287 or 1624__SBML_DOT]SBML_DOT__peg_._2325) or 1624__SBML_DOT]SBML_DOT__peg_._2013

2. O-Succinylbenzoate:CoA ligase (AMP-forming), EC 6.2.1.26
   ATP + CoA + Succinylbenzoate ⇌ PPi + AMP + H+ + Succinylbenzoyl-CoA  (cytosol)
   Genes: 1624__SBML_DOT]SBML_DOT__peg_._78

3. 4-(2-carboxyphenyl)-4-oxobutanoyl-CoA dehydratase (cyclizing), EC 4.1.3.36
   H+ + Succinylbenzoyl-CoA → H2O + 1,4-Dihydroxy-2-naphthoyl-CoA  (cytosol)
   Genes: 1624__SBML_DOT]SBML_DOT__peg_._77

4. Chorismate hydroxymutase, EC 5.4.4.2, 5.4.99.6
   Isochorismate → Chorismate  (cytosol)

5. chorismate pyruvate-lyase (4-hydroxybenzoate-forming), EC 4.1.3.40
   Chorismate → Pyruvate + 4-Hydroxybenzoate  (cytosol)

6. all-trans-octaprenyl-diphosphate:4-hydroxybenzoate 3-octaprenyltransferase, EC 2.5.1.-, 2.5.1.39
   4-Hydroxybenzoate + Farnesylfarnesylgeraniol → PPi + H+ + 3-Octaprenyl-4-hydroxybenzoate  (cytosol)

7. 3-octaprenyl-4-hydroxybenzoate carboxy-lyase, EC 4.1.1.-
   H+ + 3-Octaprenyl-4-hydroxybenzoate → CO2 + 2-Octaprenylphenol  (cytosol)

8. rxn03397_c, EC 2.1.1.201
   S-Adenosyl-L-methionine + 2-Octaprenyl-6-methoxy-1,4-benzoquinone → S-Adenosyl-homocysteine + H+ + 2-Octaprenyl-3-methyl-6-methoxy-1,4-benzoquinone  (cytosol)

9. 2-Octaprenyl-3-methyl-6-methoxy-1,4-benzoquinone ,NADPH2:oxygen oxidoreductase, EC 1.14.13.-
   NADPH + O2 + H+ + 2-Octaprenyl-3-methyl-6-methoxy-1,4-benzoquinone → H2O + NADP + 2-Octaprenyl-3-methyl-5-hydroxy-6-methoxy-1,4-benzoquinone  (cytosol)

10. 3-demethylubiquinone-9 3-o-methyltransferase, EC 2.1.1.64
   S-Adenosyl-L-methionine + 2-Octaprenyl-3-methyl-5-hydroxy-6-methoxy-1,4-benzoquinone → S-Adenosyl-homocysteine + H+ + Ubiquinone-8  (cytosol)

11. S-adenosyl-L-methionine:3-(all-trans-octaprenyl)benzene-1,2-diol 2-O-methyltransferase, EC 2.1.1.222
   S-Adenosyl-L-methionine + 2-Octaprenyl-6-hydroxyphenol → S-Adenosyl-homocysteine + H+ + 2-Octaprenyl-6-methoxyphenol  (cytosol)

12. (1R,6R)-6-hydroxy-2-succinylcyclohexa-2,4-diene-1-carboxylate hydrolyase (2-succinylbenzoate-forming), EC 4.2.1.113
   H2O + Succinylbenzoate → SHCHC  (cytosol)

Genes: 1624__SBML_DOT]SBML_DOT__peg_._1222, 1624__SBML_DOT]SBML_DOT__peg_._2287, 1624__SBML_DOT]SBML_DOT__peg_._2325, 1624__SBML_DOT]SBML_DOT__peg_._2013, 1624__SBML_DOT]SBML_DOT__peg_._77, 1624__SBML_DOT]SBML_DOT__peg_._78